A KEGG organism pathway
Organism: Variovorax sp. PAMC 28711 (Prokaryotes > Bacteria > Betaproteobacteria > Variovorax)
Projected from a reference pathway through KEGG orthologs, so not all of it need apply to this organism.

Reaction sequence 1
1) alpha-D-Glucose => alpha-D-Glucose 6-phosphate. ATP + alpha-D-Glucose <=> ADP + alpha-D-Glucose 6-phosphate (R01786, EC 2.7.1.2). Catalysed by glucokinase: AX767_06285. Alternatively: Polyphosphate + alpha-D-Glucose <=> Polyphosphate + alpha-D-Glucose 6-phosphate (R02189, EC 2.7.1.63). Catalysed by polyphosphate glucokinase: AX767_03775.
2) alpha-D-Glucose 6-phosphate <=> D-Fructose 6-phosphate (R13199, EC 5.3.1.9). Catalysed by glucose-6-phosphate isomerase: pgi (AX767_03765), AX767_05820.
3) D-Fructose 6-phosphate => D-Fructose 1,6-bisphosphate. ATP + D-Fructose 6-phosphate <=> ADP + D-Fructose 1,6-bisphosphate (R00756, EC 2.7.1.11). Catalysed by ATP-dependent phosphofructokinase / diphosphate-dependent phosphofructokinase: AX767_11965.
4) D-Fructose 1,6-bisphosphate <=> Glycerone phosphate + D-Glyceraldehyde 3-phosphate (R01068, EC 4.1.2.13). Catalysed by fructose-bisphosphate aldolase, class I: AX767_03675, AX767_11405.
5) Glycerone phosphate <=> D-Glyceraldehyde 3-phosphate. D-Glyceraldehyde 3-phosphate <=> Glycerone phosphate (R01015, EC 5.3.1.1). Catalysed by triosephosphate isomerase (TIM): AX767_02470, AX767_03665.
6) D-Glyceraldehyde 3-phosphate <=> 3-Phospho-D-glyceroyl phosphate. D-Glyceraldehyde 3-phosphate + Orthophosphate + NAD+ <=> 3-Phospho-D-glyceroyl phosphate + NADH + H+ (R01061, EC 1.2.1.12). Catalysed by glyceraldehyde 3-phosphate dehydrogenase (phosphorylating): AX767_10770.
7) 3-Phospho-D-glyceroyl phosphate <=> 3-Phospho-D-glycerate. ATP + 3-Phospho-D-glycerate <=> ADP + 3-Phospho-D-glyceroyl phosphate (R01512, EC 2.7.2.3). Catalysed by phosphoglycerate kinase: AX767_11385.
8) 3-Phospho-D-glycerate <=> 2-Phospho-D-glycerate. 2-Phospho-D-glycerate <=> 3-Phospho-D-glycerate (R01518, EC 5.4.2.11). Catalysed by 2,3-bisphosphoglycerate-dependent phosphoglycerate mutase: gpmA (AX767_04990), AX767_06355; 2,3-bisphosphoglycerate-dependent phosphoglycerate mutase: AX767_06645, AX767_14105.
9) 2-Phospho-D-glycerate <=> Phosphoenolpyruvate. 2-Phospho-D-glycerate <=> Phosphoenolpyruvate + H2O (R00658, EC 4.2.1.11). Catalysed by enolase 1/2/3: eno (AX767_02155).
10) Phosphoenolpyruvate => Pyruvate. ATP + Pyruvate <=> ADP + Phosphoenolpyruvate (R00200, EC 2.7.1.40). Catalysed by pyruvate kinase: AX767_11395.

Reaction sequence 2
1) D-Fructose 6-phosphate + D-Glyceraldehyde 3-phosphate <=> D-Erythrose 4-phosphate + D-Xylulose 5-phosphate (R01067, EC 2.2.1.1). Catalysed by transketolase: AX767_10765.
2) D-Erythrose 4-phosphate + D-Fructose 6-phosphate <=> Sedoheptulose 7-phosphate + D-Glyceraldehyde 3-phosphate. Sedoheptulose 7-phosphate + D-Glyceraldehyde 3-phosphate <=> D-Erythrose 4-phosphate + D-Fructose 6-phosphate (R08575, EC 2.2.1.2). Catalysed by transaldolase: AX767_03770, AX767_05825.
3) Sedoheptulose 7-phosphate + D-Glyceraldehyde 3-phosphate <=> D-Ribose 5-phosphate + D-Xylulose 5-phosphate (R01641, EC 2.2.1.1). Catalysed by transketolase: AX767_10765.
4) D-Xylulose 5-phosphate <=> D-Ribulose 5-phosphate. D-Ribulose 5-phosphate <=> D-Xylulose 5-phosphate (R01529, EC 5.1.3.1). Catalysed by ribulose-phosphate 3-epimerase: AX767_12415.
5) D-Ribulose 5-phosphate <=> D-Ribose 5-phosphate. D-Ribose 5-phosphate <=> D-Ribulose 5-phosphate (R01056, EC 5.3.1.6). Catalysed by ribose 5-phosphate isomerase A: AX767_00910; ribose 5-phosphate isomerase B: AX767_03670.

Reaction sequence 3
1) 3-Phospho-D-glycerate => 3-Phosphonooxypyruvate. 3-Phospho-D-glycerate + NAD+ <=> 3-Phosphonooxypyruvate + NADH + H+ (R01513, EC 1.1.1.95). Catalysed by D-3-phosphoglycerate dehydrogenase / 2-oxoglutarate reductase: AX767_05120, AX767_18990.
2) 3-Phosphonooxypyruvate => O-Phospho-L-serine. O-Phospho-L-serine + 2-Oxoglutarate <=> 3-Phosphonooxypyruvate + L-Glutamate (R04173, EC 2.6.1.52). Catalysed by phosphoserine aminotransferase: AX767_15995.
3) O-Phospho-L-serine => L-Serine. O-Phospho-L-serine + H2O <=> L-Serine + Orthophosphate (R00582, EC 3.1.3.3). Catalysed by phosphoserine phosphatase: AX767_18720.

Reaction sequence 4
1) L-Serine => O-Acetyl-L-serine. L-Serine + Acetyl-CoA <=> O-Acetyl-L-serine + CoA (R00586, EC 2.3.1.30). Catalysed by serine O-acetyltransferase: AX767_02585, AX767_20330.
2) O-Acetyl-L-serine + Hydrogen sulfide => L-Cysteine. O-Acetyl-L-serine + Hydrogen sulfide <=> L-Cysteine + Acetate (R00897, EC 2.5.1.47). Catalysed by cysteine synthase: AX767_07165.

Reaction sequence 5
1) Phosphoenolpyruvate + CO2 => Oxaloacetate. Orthophosphate + Oxaloacetate <=> H2O + Phosphoenolpyruvate + CO2 (R00345, EC 4.1.1.31). Catalysed by phosphoenolpyruvate carboxylase: AX767_14925.
2) Oxaloacetate <=> (S)-Malate. (S)-Malate + NAD+ <=> Oxaloacetate + NADH + H+ (R00342, EC 1.1.1.37). Catalysed by malate dehydrogenase: AX767_15285.

Reaction sequence 6 (genes listed for only part of it)
1) CO2 + D-Ribulose 1,5-bisphosphate => 3-Phospho-D-glycerate. Reaction R00024. No gene is listed for this step.
2) 3-Phospho-D-glycerate <=> 3-Phospho-D-glyceroyl phosphate. Reaction R01512 (AX767_11385), as in step 7 of reaction sequence 1.
3) 3-Phospho-D-glyceroyl phosphate <=> D-Glyceraldehyde 3-phosphate. Reaction R01061 (AX767_10770), as in step 6 of reaction sequence 1.
4) D-Glyceraldehyde 3-phosphate <=> Glycerone phosphate. Reaction R01015 (AX767_02470, AX767_03665), as in step 5 of reaction sequence 1.
5) D-Glyceraldehyde 3-phosphate + Glycerone phosphate <=> D-Fructose 1,6-bisphosphate. Reaction R01068 (AX767_03675, AX767_11405), as in step 4 of reaction sequence 1.
6) D-Fructose 1,6-bisphosphate => D-Fructose 6-phosphate. D-Fructose 1,6-bisphosphate + H2O <=> D-Fructose 6-phosphate + Orthophosphate (R00762, EC 3.1.3.11). Catalysed by fructose-1,6-bisphosphatase I: AX767_04015.
7) D-Fructose 6-phosphate + D-Glyceraldehyde 3-phosphate <=> D-Erythrose 4-phosphate + D-Xylulose 5-phosphate. Reaction R01067 (AX767_10765), as in step 1 of reaction sequence 2.
8) D-Erythrose 4-phosphate + Glycerone phosphate => Sedoheptulose 1,7-bisphosphate. Sedoheptulose 1,7-bisphosphate <=> Glycerone phosphate + D-Erythrose 4-phosphate (R01829, EC 4.1.2.13). Catalysed by fructose-bisphosphate aldolase, class I: AX767_03675, AX767_11405.
9) From the product of step 7: D-Erythrose 4-phosphate + D-Fructose 6-phosphate <=> Sedoheptulose 7-phosphate + D-Glyceraldehyde 3-phosphate. Reaction R08575 (AX767_03770, AX767_05825), as in step 2 of reaction sequence 2.
10) From the product of step 8: Sedoheptulose 1,7-bisphosphate => Sedoheptulose 7-phosphate. Reaction R01845. No gene is listed for this step.
11) Sedoheptulose 7-phosphate + D-Glyceraldehyde 3-phosphate <=> D-Ribose 5-phosphate + D-Xylulose 5-phosphate. Reaction R01641 (AX767_10765), as in step 3 of reaction sequence 2.
12) D-Ribose 5-phosphate <=> D-Ribulose 5-phosphate. Reaction R01056 (AX767_00910, AX767_03670), as in step 5 of reaction sequence 2.
13) From the product of step 11: D-Xylulose 5-phosphate <=> D-Ribulose 5-phosphate. Reaction R01529 (AX767_12415), as in step 4 of reaction sequence 2.
14) D-Ribulose 5-phosphate => D-Ribulose 1,5-bisphosphate. Reaction R01523. No gene is listed for this step.

Reaction sequence 7 (genes listed for only part of it)
1) beta-D-Glucose 6-phosphate => D-Glucono-1,5-lactone 6-phosphate. beta-D-Glucose 6-phosphate + NADP+ <=> D-Glucono-1,5-lactone 6-phosphate + NADPH + H+ (R02736, EC 1.1.1.363, 1.1.1.49). Catalysed by glucose-6-phosphate 1-dehydrogenase: AX767_03785, AX767_05855. Alternatively: beta-D-Glucose 6-phosphate + NAD+ <=> D-Glucono-1,5-lactone 6-phosphate + NADH + H+ (R10907, EC 1.1.1.363). Catalysed by glucose-6-phosphate 1-dehydrogenase: AX767_03785, AX767_05855.
2) D-Glucono-1,5-lactone 6-phosphate => 6-Phospho-D-gluconate. Reaction R02035. No gene is listed for this step.
3) 6-Phospho-D-gluconate => D-Ribulose 5-phosphate. 6-Phospho-D-gluconate + NADP+ <=> D-Ribulose 5-phosphate + CO2 + NADPH + H+ (R01528, EC 1.1.1.44). Catalysed by 6-phosphogluconate dehydrogenase: AX767_03790, AX767_16250. Alternatively: 6-Phospho-D-gluconate + NAD+ <=> D-Ribulose 5-phosphate + CO2 + NADH + H+ (R10221, EC 1.1.1.343). Catalysed by 6-phosphogluconate dehydrogenase: AX767_03790, AX767_16250.
4) D-Ribulose 5-phosphate <=> D-Xylulose 5-phosphate. Reaction R01529 (AX767_12415), as in step 4 of reaction sequence 2.
5) From the product of step 3: D-Ribulose 5-phosphate <=> D-Ribose 5-phosphate. Reaction R01056 (AX767_00910, AX767_03670), as in step 5 of reaction sequence 2.
6) D-Ribose 5-phosphate + D-Xylulose 5-phosphate <=> Sedoheptulose 7-phosphate + D-Glyceraldehyde 3-phosphate. Reaction R01641 (AX767_10765), as in step 3 of reaction sequence 2.
7) Sedoheptulose 7-phosphate + D-Glyceraldehyde 3-phosphate <=> D-Erythrose 4-phosphate + D-Fructose 6-phosphate. Reaction R08575 (AX767_03770, AX767_05825), as in step 2 of reaction sequence 2.
8) D-Erythrose 4-phosphate + D-Xylulose 5-phosphate <=> D-Fructose 6-phosphate + D-Glyceraldehyde 3-phosphate. Reaction R01067 (AX767_10765), as in step 1 of reaction sequence 2.
9) D-Fructose 6-phosphate <=> alpha-D-Glucose 6-phosphate. Reaction R13199 (pgi, AX767_05820), as in step 2 of reaction sequence 1.
10) alpha-D-Glucose 6-phosphate <=> beta-D-Glucose 6-phosphate (R02739, EC 5.3.1.9). Catalysed by glucose-6-phosphate isomerase: pgi, AX767_05820.

Reaction sequence 8 (genes listed for only part of it)
1) Acetyl-CoA <=> Pyruvate. Reaction R01196. No gene is listed for this step.
2) Pyruvate => Phosphoenolpyruvate. ATP + Pyruvate + H2O <=> AMP + Phosphoenolpyruvate + Orthophosphate (R00199, EC 2.7.9.2). Catalysed by pyruvate, water dikinase: AX767_16955.
3) Phosphoenolpyruvate => Oxaloacetate. Reaction R00345 (AX767_14925), as in step 1 of reaction sequence 5.
4) Oxaloacetate <=> (S)-Malate. Reaction R00342 (AX767_15285), as in step 2 of reaction sequence 5.
5) (S)-Malate <=> Fumarate. (S)-Malate <=> Fumarate + H2O (R01082, EC 4.2.1.2). Catalysed by fumarate hydratase, class I: AX767_18445; fumarate hydratase, class II: AX767_18455.
6) Fumarate <=> Succinate. Quinone + Succinate <=> Hydroquinone + Fumarate (R02164, EC 1.3.5.1). Catalysed by succinate dehydrogenase flavoprotein subunit: AX767_15265; succinate dehydrogenase iron-sulfur subunit: sdhB (AX767_15260); succinate dehydrogenase cytochrome b subunit: AX767_09085, AX767_15275; succinate dehydrogenase membrane anchor subunit: AX767_09090, AX767_15270.
7) Succinate <=> Succinyl-CoA. ATP + Succinate + CoA <=> ADP + Orthophosphate + Succinyl-CoA (R00405, EC 6.2.1.5). Catalysed by succinyl-CoA synthetase alpha subunit: AX767_11070; succinyl-CoA synthetase beta subunit: sucC (AX767_11065).
8) Succinyl-CoA => Succinate semialdehyde. Reaction R09280. No gene is listed for this step.
9) Succinate semialdehyde <=> 4-Hydroxybutanoic acid. Reaction R09281. No gene is listed for this step.
10) 4-Hydroxybutanoic acid => 4-Hydroxybutyryl-CoA. Reaction R09279. No gene is listed for this step.
11) 4-Hydroxybutyryl-CoA <=> Crotonoyl-CoA. 4-Hydroxybutyryl-CoA <=> Crotonoyl-CoA + H2O (R10782, EC 4.2.1.120). Catalysed by 4-hydroxybutyryl-CoA dehydratase / vinylacetyl-CoA-Delta-isomerase: AX767_00840.
12) Crotonoyl-CoA <=> (S)-3-Hydroxybutanoyl-CoA. Reaction R03026. No gene is listed for this step.
13) (S)-3-Hydroxybutanoyl-CoA <=> Acetoacetyl-CoA. (S)-3-Hydroxybutanoyl-CoA + NAD+ <=> Acetoacetyl-CoA + NADH + H+ (R01975, EC 1.1.1.35). Catalysed by 3-hydroxyacyl-CoA dehydrogenase: AX767_04045, AX767_07305, AX767_17425, AX767_20120.
14) Acetoacetyl-CoA <=> Acetyl-CoA. 2 Acetyl-CoA <=> CoA + Acetoacetyl-CoA (R00238, EC 2.3.1.16, 2.3.1.9). Catalysed by acetyl-CoA C-acetyltransferase: AX767_01115, AX767_04035, AX767_11980, AX767_13245, AX767_17060, AX767_20110.

Reaction sequence 9 (genes listed for only part of it)
1) Acetyl-CoA + Oxaloacetate <=> Citrate. Reaction R00351. No gene is listed for this step.
2) Citrate => Isocitrate. Citrate <=> cis-Aconitate + H2O (R01325, EC 4.2.1.3). Catalysed by aconitate hydratase 2 / 2-methylisocitrate dehydratase: AX767_15305. Then: Isocitrate <=> cis-Aconitate + H2O (R01900, EC 4.2.1.3). Catalysed by aconitate hydratase 2 / 2-methylisocitrate dehydratase: AX767_15305. Alternatively: Citrate <=> Isocitrate (R01324, EC 4.2.1.3). Catalysed by aconitate hydratase 2 / 2-methylisocitrate dehydratase: AX767_15305.
3) Isocitrate => 2-Oxoglutarate. Isocitrate + NADP+ <=> Oxalosuccinate + NADPH + H+ (R01899, EC 1.1.1.42). Catalysed by isocitrate dehydrogenase: AX767_13860, AX767_19075. Then: Oxalosuccinate <=> 2-Oxoglutarate + CO2 (R00268, EC 1.1.1.42). Catalysed by isocitrate dehydrogenase: AX767_13860, AX767_19075. Alternatively: Isocitrate + NADP+ <=> 2-Oxoglutarate + CO2 + NADPH + H+ (R00267, EC 1.1.1.42). Catalysed by isocitrate dehydrogenase: AX767_13860, AX767_19075. Alternatively: Isocitrate + NAD+ <=> 2-Oxoglutarate + CO2 + NADH + H+ (R00709, EC 1.1.1.41). Catalysed by isocitrate dehydrogenase (NAD+): AX767_04895.
4) 2-Oxoglutarate + Enzyme N6-(lipoyl)lysine => [Dihydrolipoyllysine-residue succinyltransferase] S-succinyldihydrolipoyllysine. Reaction R00621 then R03316 or R01700. No gene is listed for this step.
5) [Dihydrolipoyllysine-residue succinyltransferase] S-succinyldihydrolipoyllysine => Succinyl-CoA + Enzyme N6-(dihydrolipoyl)lysine. Succinyl-CoA + Enzyme N6-(dihydrolipoyl)lysine <=> CoA + [Dihydrolipoyllysine-residue succinyltransferase] S-succinyldihydrolipoyllysine (R02570, EC 2.3.1.61). Catalysed by 2-oxoglutarate dehydrogenase E2 component (dihydrolipoamide succinyltransferase): AX767_00815.
6) Enzyme N6-(dihydrolipoyl)lysine => Enzyme N6-(lipoyl)lysine. Enzyme N6-(dihydrolipoyl)lysine + NAD+ <=> Enzyme N6-(lipoyl)lysine + NADH + H+ (R07618, EC 1.8.1.4). Catalysed by dihydrolipoyl dehydrogenase: AX767_00810, AX767_00865.
7) Succinyl-CoA <=> Succinate. Reaction R00405 (AX767_11070, sucC), as in step 7 of reaction sequence 8.
8) Succinate <=> Fumarate. Reaction R02164 (AX767_15265, sdhB, AX767_09085, AX767_15275, AX767_09090, AX767_15270), as in step 6 of reaction sequence 8.
9) Fumarate <=> (S)-Malate. Reaction R01082 (AX767_18445, AX767_18455), as in step 5 of reaction sequence 8.
10) (S)-Malate <=> Oxaloacetate. Reaction R00342 (AX767_15285), as in step 2 of reaction sequence 5.

Reaction sequence 10 (genes listed for only part of it)
1) Glycine => L-Serine. 5,10-Methylenetetrahydrofolate + Glycine + H2O <=> Tetrahydrofolate + L-Serine (R00945, EC 2.1.2.1). Catalysed by glycine hydroxymethyltransferase: glyA (AX767_18085).
2) L-Serine => Hydroxypyruvate. Reaction R00588. No gene is listed for this step.
3) Hydroxypyruvate => D-Glycerate. Reaction R01388. No gene is listed for this step.
4) D-Glycerate => 2-Phospho-D-glycerate. D-Glycerate + ATP <=> 2-Phospho-D-glycerate + ADP (R08572, EC 2.7.1.165). Catalysed by glycerate 2-kinase: AX767_04240.
5) 2-Phospho-D-glycerate <=> Phosphoenolpyruvate. Reaction R00658 (eno), as in step 9 of reaction sequence 1.
6) Phosphoenolpyruvate => Oxaloacetate. Reaction R00345 (AX767_14925), as in step 1 of reaction sequence 5.
7) Oxaloacetate <=> (S)-Malate. Reaction R00342 (AX767_15285), as in step 2 of reaction sequence 5.
8) (S)-Malate => L-Malyl-CoA. Reaction R01256. No gene is listed for this step.
9) L-Malyl-CoA <=> Glyoxylate. Reaction R00473. No gene is listed for this step.
10) Glyoxylate => Glycine. Reaction R00588. No gene is listed for this step.

Reaction sequence 11 (genes listed for only part of it)
1) Acetyl-CoA + Oxaloacetate <=> Citrate. Reaction R00351. No gene is listed for this step.
2) Citrate => cis-Aconitate. Reaction R01325 (AX767_15305), as in step 2 of reaction sequence 9.
3) cis-Aconitate => Isocitrate. Reaction R01900 (AX767_15305), as in step 2 of reaction sequence 9.
4) Isocitrate => Glyoxylate. Isocitrate <=> Succinate + Glyoxylate (R00479, EC 4.1.3.1). Catalysed by isocitrate/methylisocitrate lyase: AX767_17195.
5) Acetyl-CoA + Glyoxylate <=> (S)-Malate. (S)-Malate + CoA <=> Acetyl-CoA + H2O + Glyoxylate (R00472, EC 2.3.3.9). Catalysed by malate synthase: AX767_12235.
6) (S)-Malate <=> Oxaloacetate. Reaction R00342 (AX767_15285), as in step 2 of reaction sequence 5.

Reaction sequence 12 (genes listed for only part of it)
1) beta-D-Glucose 6-phosphate => D-Glucono-1,5-lactone 6-phosphate. Reaction R02736 (AX767_03785, AX767_05855), as in step 1 of reaction sequence 7.
2) D-Glucono-1,5-lactone 6-phosphate => 6-Phospho-D-gluconate. Reaction R02035. No gene is listed for this step.
3) 6-Phospho-D-gluconate => 2-Dehydro-3-deoxy-6-phospho-D-gluconate. 6-Phospho-D-gluconate <=> 2-Dehydro-3-deoxy-6-phospho-D-gluconate + H2O (R02036, EC 4.2.1.12). Catalysed by phosphogluconate dehydratase: AX767_03240.
4) 2-Dehydro-3-deoxy-6-phospho-D-gluconate <=> D-Glyceraldehyde 3-phosphate + Pyruvate (R05605, EC 4.1.2.14). Catalysed by 2-dehydro-3-deoxyphosphogluconate aldolase / (4S)-4-hydroxy-2-oxoglutarate aldolase: AX767_03235.

Reaction sequence 13 (genes listed for only part of it)
1) Glycine + Lipoylprotein => [Protein]-S8-aminomethyldihydrolipoyllysine + CO2. Reaction R03425. No gene is listed for this step.
2) [Protein]-S8-aminomethyldihydrolipoyllysine + Tetrahydrofolate <=> Dihydrolipoylprotein + 5,10-Methylenetetrahydrofolate + Ammonia (R04125, EC 2.1.2.10). Catalysed by glycine cleavage system T protein (aminomethyltransferase): gcvT (AX767_01240).
3) Dihydrolipoylprotein => Lipoylprotein. Dihydrolipoylprotein + NAD+ <=> Lipoylprotein + NADH + H+ (R03815, EC 1.8.1.4). Catalysed by dihydrolipoyl dehydrogenase: AX767_00810, AX767_00865.
4) From the substrate of step 2: Glycine + Tetrahydrofolate => Ammonia + 5,10-Methylenetetrahydrofolate. Glycine + Tetrahydrofolate + NAD+ <=> 5,10-Methylenetetrahydrofolate + Ammonia + CO2 + NADH + H+ (R01221, EC 1.4.1.27). Catalysed by dihydrolipoyl dehydrogenase: AX767_00810, AX767_00865; glycine cleavage system T protein (aminomethyltransferase): gcvT; glycine cleavage system H protein: AX767_01245.

Reaction sequence 14 (genes listed for only part of it)
1) Propanoyl-CoA => (S)-Methylmalonyl-CoA. ATP + Propanoyl-CoA + HCO3- <=> ADP + Orthophosphate + (S)-Methylmalonyl-CoA (R01859, EC 6.4.1.3). Catalysed by propionyl-CoA carboxylase alpha subunit: AX767_01020; propionyl-CoA carboxylase beta subunit: AX767_01025.
2) (S)-Methylmalonyl-CoA => (R)-Methylmalonyl-CoA. Reaction R02765. No gene is listed for this step.
3) (R)-Methylmalonyl-CoA <=> Succinyl-CoA (R00833, EC 5.4.99.2). Catalysed by methylmalonyl-CoA mutase: AX767_01040.

Further reactions
- Acetyl-CoA => Malonyl-CoA. ATP + Acetyl-CoA + HCO3- <=> ADP + Orthophosphate + Malonyl-CoA (R00742, EC 6.4.1.2). Catalysed by acetyl-CoA carboxylase, biotin carboxylase subunit: AX767_06780; acetyl-CoA carboxylase carboxyl transferase subunit alpha: AX767_18140; acetyl-CoA carboxylase biotin carboxyl carrier protein: AX767_06785, AX767_07105.
- Acetoacetyl-CoA <=> (R)-3-Hydroxybutanoyl-CoA. (R)-3-Hydroxybutanoyl-CoA + NADP+ <=> Acetoacetyl-CoA + NADPH + H+ (R01977, EC 1.1.1.36). Catalysed by acetoacetyl-CoA reductase: AX767_01080.
- Hydrogen peroxide => Oxygen. 2 Hydrogen peroxide <=> Oxygen + 2 H2O (R00009, EC 1.11.1.6). Catalysed by catalase: katE (AX767_12440).
- Acetate <=> Acetyl phosphate. ATP + Acetate <=> ADP + Acetyl phosphate (R00315, EC 2.7.2.1). Catalysed by acetate kinase: AX767_03750, AX767_20010.
- Acetate => Acetyl-CoA. ATP + Acetate + CoA <=> AMP + Diphosphate + Acetyl-CoA (R00235, EC 6.2.1.1). Catalysed by acetyl-CoA synthetase: AX767_18465.
- 10-Formyltetrahydrofolate => 5,10-Methenyltetrahydrofolate. 5,10-Methenyltetrahydrofolate + H2O <=> 10-Formyltetrahydrofolate + H+ (R01655, EC 3.5.4.9). Catalysed by methylenetetrahydrofolate dehydrogenase (NADP+) / methenyltetrahydrofolate cyclohydrolase: AX767_00895.
- 5,10-Methenyltetrahydrofolate => 5,10-Methylenetetrahydrofolate. 5,10-Methylenetetrahydrofolate + NADP+ <=> 5,10-Methenyltetrahydrofolate + NADPH (R01220, EC 1.5.1.5). Catalysed by methylenetetrahydrofolate dehydrogenase (NADP+) / methenyltetrahydrofolate cyclohydrolase: AX767_00895.
- 5,10-Methylenetetrahydrofolate => 5-Methyltetrahydrofolate. 5-Methyltetrahydrofolate + NAD+ <=> 5,10-Methylenetetrahydrofolate + NADH + H+ (R07168, EC 1.5.1.54). Catalysed by methylenetetrahydrofolate reductase (NADH): AX767_13455.
- Propanoyl-CoA => Propenoyl-CoA. Electron-transferring flavoprotein + Propanoyl-CoA <=> Reduced electron-transferring flavoprotein + Propenoyl-CoA (R04432, EC 1.3.8.1). Catalysed by butyryl-CoA dehydrogenase: AX767_13255.
- 3-Oxopropanoate => Acetyl-CoA. 3-Oxopropanoate + CoA + NAD+ <=> Acetyl-CoA + CO2 + NADH + H+ (R00705, EC 1.2.1.18, 1.2.1.27). Catalysed by malonate-semialdehyde dehydrogenase (acetylating) / methylmalonate-semialdehyde dehydrogenase: AX767_09125, AX767_17330.
- 3-Oxopropanoate => Acetyl-CoA. 3-Oxopropanoate + CoA + NADP+ <=> Acetyl-CoA + CO2 + NADPH + H+ (R00706, EC 1.2.1.18). Catalysed by malonate-semialdehyde dehydrogenase (acetylating) / methylmalonate-semialdehyde dehydrogenase: AX767_09125, AX767_17330.
- (S)-Malate <=> Pyruvate + CO2. (S)-Malate + NADP+ <=> Pyruvate + CO2 + NADPH + H+ (R00216, EC 1.1.1.40). Catalysed by malate dehydrogenase (oxaloacetate-decarboxylating)(NADP+): AX767_04335, AX767_10710.
- D-Ribose 5-phosphate <=> 5-Phospho-alpha-D-ribose 1-diphosphate. ATP + D-Ribose 5-phosphate <=> AMP + 5-Phospho-alpha-D-ribose 1-diphosphate (R01049, EC 2.7.6.1). Catalysed by ribose-phosphate pyrophosphokinase: AX767_14180.
- 2-Oxoglutarate <=> L-Glutamate. L-Glutamate + NADP+ + H2O <=> 2-Oxoglutarate + Ammonia + NADPH + H+ (R00248, EC 1.4.1.3). Catalysed by glutamate dehydrogenase (NAD(P)+): AX767_08435.
- (Z)-But-2-ene-1,2,3-tricarboxylate <=> (2S,3R)-3-Hydroxybutane-1,2,3-tricarboxylate. (2S,3R)-3-Hydroxybutane-1,2,3-tricarboxylate <=> (Z)-But-2-ene-1,2,3-tricarboxylate + H2O (R04425, EC 4.2.1.99). Catalysed by aconitate hydratase 2 / 2-methylisocitrate dehydratase: AX767_15305.
- Pyruvate => Acetyl-CoA. Pyruvate + CoA + NAD+ <=> Acetyl-CoA + CO2 + NADH + H+ (R00209, EC 1.2.1.104). Catalysed by pyruvate dehydrogenase E1 component: aceE (AX767_00880), AX767_11300; dihydrolipoyl dehydrogenase: AX767_00810, AX767_00865; pyruvate dehydrogenase E2 component (dihydrolipoyllysine-residue acetyltransferase): AX767_00875.
- Succinate semialdehyde <=> 4-Hydroxybutanoic acid. 4-Hydroxybutanoic acid + NAD+ <=> Succinate semialdehyde + NADH + H+ (R01644, EC 1.1.1.61). Catalysed by 4-hydroxybutyrate dehydrogenase: AX767_19875.
- Butanoyl-CoA => Crotonoyl-CoA. Butanoyl-CoA + FAD <=> FADH2 + Crotonoyl-CoA (R01175, EC 1.3.8.1). Catalysed by butyryl-CoA dehydrogenase: AX767_13255.
- (S)-3-Hydroxybutanoyl-CoA <=> Acetoacetyl-CoA. (S)-3-Hydroxybutanoyl-CoA + NADP+ <=> Acetoacetyl-CoA + NADPH + H+ (R01976, EC 1.1.1.157). Catalysed by 3-hydroxybutyryl-CoA dehydrogenase: AX767_07715, AX767_18980.
- 2-Oxoglutarate => Succinyl-CoA. 2-Oxoglutarate + CoA + NAD+ <=> Succinyl-CoA + CO2 + NADH + H+ (R08549, EC 1.2.1.105). Catalysed by dihydrolipoyl dehydrogenase: AX767_00810, AX767_00865; 2-oxoglutarate dehydrogenase E2 component (dihydrolipoamide succinyltransferase): AX767_00815.
- alpha-D-Glucose 6-phosphate <=> beta-D-Fructose 6-phosphate (R02740, EC 5.3.1.9). Catalysed by glucose-6-phosphate isomerase: pgi, AX767_05820.
- L-Serine => Ammonia + Pyruvate. L-Serine <=> Pyruvate + Ammonia (R00220, EC 4.3.1.19). Catalysed by threonine dehydratase: AX767_04660, AX767_05905, AX767_09985, AX767_13040.
- Formate => CO2. Formate + NAD+ <=> H+ + CO2 + NADH (R00519, EC 1.17.1.9). Catalysed by formate dehydrogenase major subunit: AX767_04720, AX767_04725; formate dehydrogenase iron-sulfur subunit: AX767_04730; formate dehydrogenase subunit gamma: AX767_04735.
- D-Gluconic acid => 6-Phospho-D-gluconate. ATP + D-Gluconic acid <=> ADP + 6-Phospho-D-gluconate (R01737, EC 2.7.1.12). Catalysed by gluconokinase: AX767_16245.
- Formaldehyde => Formate. S-Formylglutathione + H2O <=> Formate + Glutathione (R00527, EC 3.1.2.12). Catalysed by S-formylglutathione hydrolase: AX767_16275.
- Formaldehyde => Formate. S-(Hydroxymethyl)glutathione + NAD+ <=> S-Formylglutathione + NADH + H+ (R06983, EC 1.1.1.284). Catalysed by S-(hydroxymethyl)glutathione dehydrogenase / alcohol dehydrogenase: AX767_16280.
- Formamide => Formate + Ammonia. Formamide + H2O <=> Formate + Ammonia (R00524, EC 3.5.1.49). Catalysed by formamidase: amiF (AX767_09290).
- D-Glucono-1,5-lactone => D-Gluconic acid. D-Glucono-1,5-lactone + H2O <=> D-Gluconic acid (R01519, EC 3.1.1.17). Catalysed by gluconolactonase: AX767_02315, AX767_04485.

Name of this pathway: Carbon metabolism - Variovorax sp. PAMC 28711
KEGG pathway vaa01200
Class: Pathway map

Carbon metabolism is the most basic aspect of life. This map presents an overall view of central carbon metabolism, where the number of carbons is shown for each compound denoted by a circle, excluding a cofactor (CoA, CoM, THF, or THMPT) that is replaced by an asterisk. The map contains carbon utilization pathways of glycolysis (map00010), pentose phosphate pathway (map00030), and citrate cycle (map00020), and six known carbon fixation pathways (map00710 and map00720) as well as some pathways of methane metabolism (map00680). The six carbon fixation pathways are: (1) reductive pentose phosphate cycle (Calvin cycle) in plants and cyanobacteria that perform oxygenic photosynthesis, (2) reductive citrate cycle in photosynthetic green sulfur bacteria and some chemolithoautotrophs, (3) 3-hydroxypropionate bi-cycle in photosynthetic green nonsulfur bacteria, two variants of 4-hydroxybutyrate pathways in Crenarchaeota called (4) hydroxypropionate-hydroxybutyrate cycle and (5) dicarboxylate-hydroxybutyrate cycle, and (6) reductive acetyl-CoA pathway in methanogenic bacteria.

Modules complete in this genome
- Serine biosynthesis, glycerate-3P => serine (M00020)
- Cysteine biosynthesis, serine => cysteine (M00021)
- Glycolysis, core module involving three-carbon compounds (M00002)
- PRPP biosynthesis, ribose-5P => PRPP (M00005)
- Glycolysis (Embden-Meyerhof pathway), glucose => pyruvate (M00001)
- Pentose phosphate pathway, non-oxidative phase, fructose-6P => ribose-5P (M00007)
- CAM (Crassulacean acid metabolism), dark (M00168)
- Pyruvate oxidation, pyruvate => acetyl-CoA (M00307)
